Cardiolipin Biosynthesis CL(14:0/15:0/a-17:0/a-17:0) (SMP0199522)

Organism: Homo sapiens
Category: Metabolite Pathway / Metabolic

Summary:
Cardiolipin (CL) is an important component of the inner mitochondrial membrane where it constitutes about 20% of the total lipid composition. It is essential for the optimal function of numerous enzymes that are involved in mitochondrial energy metabolism (Wikipedia). Cardiolipin biosynthesis occurs mainly in the mitochondria, but there also exists an alternative synthesis route for CDP-diacylglycerol that takes place in the endoplasmic reticulum. This second route may supplement this pathway. All membrane-localized enzymes are coloured dark green in the image. First, dihydroxyacetone phosphate (or glycerone phosphate) from glycolysis is used by the cytosolic enzyme glycerol-3-phosphate dehydrogenase [NAD(+)] to synthesize sn-glycerol 3-phosphate. Second, the mitochondrial outer membrane enzyme glycerol-3-phosphate acyltransferase esterifies an acyl-group to the sn-1 position of sn-glycerol 3-phosphate to form 1-acyl-sn-glycerol 3-phosphate (lysophosphatidic acid or LPA). Third, the enzyme 1-acyl-sn-glycerol-3-phosphate acyltransferase converts LPA into phosphatidic acid (PA or 1,2-diacyl-sn-glycerol 3-phosphate) by esterifying an acyl-group to the sn-2 position of the glycerol backbone. PA is then transferred to the inner mitochondrial membrane to continue cardiolipin synthesis. Fourth, magnesium-dependent phosphatidate cytidylyltransferase catalyzes the conversion of PA into CDP-diacylglycerol. Fifth, CDP-diacylglycerol--glycerol-3-phosphate 3-phosphatidyltransferase synthesizes phosphatidylglycerophosphate (PGP). Sixth, phosphatidylglycerophosphatase and protein-tyrosine phosphatase dephosphorylates PGP to form phosphatidylglycerol (PG). Last, cardiolipin synthase catalyzes the synthesis of cardiolipin by transferring a phosphatidyl group from a second CDP-diacylglycerol to PG. It requires a divalent metal cation cofactor.

Proteins:
Glycerol-3-phosphate dehydrogenase [NAD(+)], cytoplasmic (GPD1, P21695); 1-Acyl-sn-glycerol-3-phosphate acyltransferase epsilon (AGPAT5, Q9NUQ2); Phosphatidate cytidylyltransferase 2 (CDS2, O95674); CDP-diacylglycerol--glycerol-3-phosphate 3-phosphatidyltransferase, mitochondrial (PGS1, Q32NB8); Phosphatidylglycerophosphatase and protein-tyrosine phosphatase 1 (PTPMT1, Q8WUK0); Cardiolipin synthase (CRLS1, Q9UJA2); Glycerol-3-phosphate acyltransferase

Genes in the diagram:
GPAM

Metabolites:
CDP-DG(14:0/15:0); CDP-DG(a-17:0/a-17:0); Coenzyme A; Cytidine monophosphate; Cytidine triphosphate; Dihydroxyacetone phosphate; Glycerol 3-phosphate; Hydrogen Ion; LysoPA(14:0/0:0); NAD; NADH; PA(14:0/15:0); Pentadecanoyl-CoA; PG(16:0/16:0); PGP(14:0/15:0); Phosphate; Pyrophosphate; Tetradecanoyl-CoA ; Water

Reactions among these elements:
1. Dihydroxyacetone phosphate + NADH => Glycerol 3-phosphate + NAD; catalysed by Glycerol-3-phosphate dehydrogenase [NAD(+)], cytoplasmic (GPD1)
2. CDP-DG(14:0/15:0) + Glycerol 3-phosphate => PGP(14:0/15:0) + Cytidine monophosphate; catalysed by CDP-diacylglycerol--glycerol-3-phosphate 3-phosphatidyltransferase, mitochondrial
3. Tetradecanoyl-CoA  + Glycerol 3-phosphate => Coenzyme A + LysoPA(14:0/0:0); catalysed by Glycerol-3-phosphate acyltransferase (GPAM), glycerol-3-phosphate acyltransferase
4. LysoPA(14:0/0:0) + Pentadecanoyl-CoA => Coenzyme A + PA(14:0/15:0); catalysed by 1-Acyl-sn-glycerol-3-phosphate acyltransferase epsilon

References:
PMID 16678169, PMID 21173190, PMID 22409430, PMID 18238778, PMID 16460752, PMID 24549054, PMID 7772607, PMID 14702039, PMID 17974005